Retinol metabolism in Kosmotoga olearia (strain TBF 19.5.1)
Subsystem of Path2Models BMID000000140326, a genome-scale metabolic model of Kosmotoga olearia (strain TBF 19.5.1). It holds 3 reactions and 2 genes.
The model assigns no subsystems; reactions are grouped by the KEGG pathway of their KEGG reaction, so a group may be only a fragment of its pathway. Arrows are two-way because the pipeline did not curate directions.

1. retinol:NAD+ oxidoreductase, EC 1.1.1.1, 1.1.1.105
   H(+) + NADH(2-) + retinal ⇌ all-trans-retinol + NAD(+)  (intracellular)
   Genes: Kole_1524

2. retinol: NADP+ oxidoreductase, EC 1.1.1.-, 1.1.1.105, 1.1.1.300
   H(+) + retinal + NADPH ⇌ all-trans-retinol + NADP(+)  (intracellular)
   Genes: Kole_1524

3. retinyl-palmitate palmitohydrolase, EC 3.1.1.-, 3.1.1.1, 3.1.1.13, 3.1.1.21, 3.1.1.3, 3.1.1.64
   H2O + all-trans-retinyl palmitate ⇌ H(+) + palmitate + all-trans-retinol  (intracellular)
   Genes: MetaCyc_GHRV_633_MONOMER